1261069.4 (emmamglass/bacterialvaginosis_interactions): Phenylalanine, tyrosine and tryptophan biosynthesis
Organism: Gardnerella vaginalis JCP8481A
16 reactions and 14 genes.
The model file names no subsystems; reactions are grouped by the subsystem or pathway that their identifiers have in BiGG, VMH, KEGG or MetaCyc, so a group may be only a fragment of its pathway.
Identifiers like gva:HMPREF0424_0380 are KEGG genes, often of other species, which seem to stand in for this genome's matching genes.

reaction | equation | compartment | EC | gene rule | PMID
rxn38710_c: ATP:shikimate 3-phosphotransferase | Shikimate + ATP <-> 3-phosphoshikimate + ADP + H+ | cytosol | 2.7.1.71 | gva:HMPREF0424_0380 | -
rxn33166_c: 3-Phosphoshikimate 1-Carboxyvinyltransferase | Phosphoenolpyruvate + 3-phosphoshikimate -> Phosphate + 5-O--1-Carboxyvinyl-3-phosphoshikimate | cytosol | 2.5.1.19 | gvg:HMPREF0421_20573 | -
rxn32460_c: Chorismate Synthase | 5-O--1-Carboxyvinyl-3-phosphoshikimate -> Chorismate + Phosphate | cytosol | 4.2.3.5 | gva:HMPREF0424_0379 | -
rxn33299_c: Chorismate Mutase | Chorismate -> Prephenate | cytosol | 5.4.99.5 | gva:HMPREF0424_0113 or gva:HMPREF0424_0482 | -
rxn33078_c: Prephenate Dehydrogenase | Prephenate + NAD -> p-hydroxyphenylpyruvate + NADH + CO2 | cytosol | 1.3.1.12 | gva:HMPREF0424_0483 | -
rxn33346_c: Prephenate Dehydratase | H+ + Prephenate -> Phenylpyruvate + H2O + CO2 | cytosol | 4.2.1.51, 4.2.1.91 | bbay:A4V04_08065 or vcc:FAZ90_06410 or gva:HMPREF0424_0482 | -
rxn38274_c: ANPRT | Anthranilate + PRPP -> N-5-phosphoribosyl-anthranilate + PPi + H+ | cytosol | 2.4.2.18 | daa:AKL17_1428 | -
rxn02508_c: N-(5-Phospho-beta-D-ribosyl)anthranilate ketol-isomerase | N-5-phosphoribosyl-anthranilate <-> 1-(2-carboxyphenylamino)-1-deoxyribulose 5-phosphate | cytosol | 5.3.1.24 | - | -
rxn02507_c: 1-(2-Carboxyphenylamino)-1-Deoxy-D-Ribulose-5-Phosphate Carboxy-Lyase(Cyclizing) | 1-(2-carboxyphenylamino)-1-deoxyribulose 5-phosphate + H+ -> H2O + CO2 + Indoleglycerol phosphate | cytosol | 4.1.1.48 | - | -
rxn33281_c: (1S,2R)-1-C-(Indol-3-Yl)Glycerol 3-Phosphate D-Glyceraldehyde-3-Phosphate-Lyase | Indoleglycerol phosphate <-> Glyceraldehyde3-phosphate + indol | cytosol | 4.1.2.8, 4.2.1.20 | gva:HMPREF0424_1349 | -
rxn30979_c: L-Serine hydro-lyase (adding indoleglycerol-phosphate) | L-Serine + indol -> L-Tryptophan + H2O | cytosol | 4.2.1.122, 4.2.1.20 | gva:HMPREF0424_1349 | -
rxn19253_c: L-Arogenate hydro-lyase (decarboxylating) | Pretyrosine + H+ -> L-Phenylalanine + H2O + CO2 | cytosol | 4.2.1.51, 4.2.1.91 | bbay:A4V04_08065 or vcc:FAZ90_06410 or gva:HMPREF0424_0482 | -
rxn38069_c: Dahpsyn-Rxn.N | H2O + Phosphoenolpyruvate + D-Erythrose4-phosphate -> Phosphate + DAHP | cytosol | 2.5.1.54, 4.1.2.15 | btp:D805_1496 or gva:HMPREF0424_0218 | -
rxn32559_c: 3-Dehydroquinate-Synthase-Rxn.D | DAHP -> 5-Dehydroquinate + Phosphate | cytosol | 4.2.3.4 | gva:HMPREF0424_0380 | -
rxn30580_c: 3-DEHYDROQUINATE-DEHYDRATASE-RXN | 5-Dehydroquinate <-> H2O + 3-Dehydroshikimate | cytosol | 4.2.1.10 | gva:HMPREF0424_0381 | -
rxn27110_c: Shikimate 5-Dehydrogenase | NADP + Shikimate <-> 3-Dehydroshikimate + NADPH + H+ | cytosol | 1.1.1.25, 1.1.1.282 | gva:HMPREF0424_0911 | -